Bile acid synthesis in Homo sapiens
Subsystem of reconA (resendislab/Modeling_Heterogeneity_Cancer_Metabolism_MICOM), a genome-scale metabolic model of Homo sapiens. It holds 7 reactions and 6 genes.

- NAD(1-) + 5beta-cholestane-3alpha,7alpha,26-triol ⇌ proton + NADH(2-) + 3alpha,7alpha-dihydroxy-5beta-cholestan-26-al in the mitochondrion. RE1804, encoded by CYP27A1. PMID 9660774.
- NAD(1-) + 5beta-cholestane-3alpha,7alpha,12alpha,26-tetrol ⇌ proton + NADH(2-) + 3alpha,7alpha,12alpha-trihydroxy-5beta-cholestan-26-al in the mitochondrion. RE2625, encoded by CYP27A1. PMID 9660774.
- water + propionyl-CoA(4-) ⇌ proton + coenzyme A(4-) + propionate in the cytoplasm. RE2649 (EC 3.1.2.2), encoded by ACOT1 or ACOT6 or BAAT. PMID 11013297.
- NADP(3-) + 5beta-cholestane-3alpha,7alpha,12alpha,26-tetrol → proton + NADPH(4-) + 3alpha,7alpha,12alpha-trihydroxy-5beta-cholestan-26-al in the mitochondrion. 5-beta-cholestane-3-alpha,7-alpha,12-alpha-triol 27-hydroxylase (EC 1.14.13.15), encoded by CYP27A1. from uniprot Russell - bile acid biosynthesis review paper in human recon citation db NJ
- proton + NADPH(4-) + dioxygen + 5beta-cholestane-3alpha,7alpha,26-triol → 2 water + NADP(3-) + 3alpha,7alpha-dihydroxy-5beta-cholestan-26-al in the mitochondrion. 5-beta-cytochrome P450, family 27, subfamily A, polypeptide 1 (EC 1.14.13.15), encoded by CYP27A1. from uniprot NJ
- water + NADP(3-) + 3alpha,7alpha,12alpha-trihydroxy-5beta-cholestan-26-al ⇌ 2 proton + NADPH(4-) + 3alpha,7alpha,12alpha-trihydroxy-5beta-cholestan-26-oic acid in the cytoplasm. RE2626, no gene assigned. PMID 9210654, 9660774.
- 2 proton + NADH(2-) + 3alpha,7alpha,12alpha-trihydroxy-5beta-cholestan-26-oic acid ⇌ water + NAD(1-) + 3alpha,7alpha,12alpha-trihydroxy-5beta-cholestan-26-al in the cytoplasm. RE3346 (EC 1.2.1.3), encoded by ALDH3A1 or ALDH9A1. PMID 1591235.

Genes: CYP27A1, ACOT1, ACOT6, BAAT, ALDH3A1, ALDH9A1